Pentose and glucuronate interconversions - Campylobacter fetus subsp. fetus 82-40
KEGG pathway cff00040
Organism: Campylobacter fetus subsp. fetus 82-40 (Prokaryotes > Bacteria > Campylobacterota > Campylobacter)
Derived from the reference map by orthology, which does not show that the pathway is active here.
Class: Metabolism > Carbohydrate metabolism

[Reactions]
UDP-glucose <=> UDP-glucuronate. UDP-glucose + H2O + 2 NAD+ <=> UDP-glucuronate + 2 NADH + 2 H+ (R00286, EC 1.1.1.22). Catalysed by UDPglucose 6-dehydrogenase: CFF8240_1388.
D-Glucose 1-phosphate => UDP-glucose. UTP + D-Glucose 1-phosphate <=> Diphosphate + UDP-glucose (R00289, EC 2.7.7.9). Catalysed by UTP--glucose-1-phosphate uridylyltransferase: galU (CFF8240_0078).
D-Altronate => 2-Dehydro-3-deoxy-D-gluconate. D-Altronate <=> 2-Dehydro-3-deoxy-D-gluconate + H2O (R01540, EC 4.2.1.7). Catalysed by altronate dehydratase large subunit: CFF8240_1064.
2-Dehydro-3-deoxy-D-xylonate <=> Pyruvate. 2-Dehydro-3-deoxy-D-xylonate <=> Pyruvate + Glycolaldehyde (R01782, EC 4.1.2.28). Catalysed by 2-dehydro-3-deoxy-D-pentonate aldolase: CFF8240_1063.
D-Ribulose 5-phosphate <=> D-Xylulose 5-phosphate (R01529, EC 5.1.3.1). Catalysed by ribulose-phosphate 3-epimerase: rpe (CFF8240_0861).
D-Ribulose 1-phosphate <=> Glycerone phosphate + Glycolaldehyde (R12696, EC 4.1.2.17). Catalysed by L-fuculose-phosphate aldolase: CFF8240_0568.
